Folate biosynthesis in Staphylococcus aureus (strain MRSA252)
Subsystem of Path2Models BMID000000141555, a genome-scale metabolic model of Staphylococcus aureus (strain MRSA252). It holds 22 reactions and 16 genes.
The model assigns no subsystems; reactions are grouped by the KEGG pathway of their KEGG reaction, so a group may be only a fragment of its pathway. Arrows are two-way because the pipeline did not curate directions.

1. dihydrofolate:NAD+ oxidoreductase (MNXR14999_i), EC 1.5.1.3
   H(+) + NADH(2-) + folate <=> dihydrofolate(2-) + NAD(+)  (intracellular)
   Genes: SAR1439

2. 5,6,7,8-tetrahydrofolate:NAD+ oxidoreductase (MNXR14705_i), EC 1.5.1.3
   H(+) + NADH(2-) + dihydrofolate(2-) <=> (6S)-5,6,7,8-tetrahydrofolate + NAD(+)  (intracellular)
   Genes: SAR1439

3. 5,6,7,8-tetrahydrofolate:NAD+ oxidoreductase (MNXR14706_i), EC 1.5.1.3
   2 H(+) + 2 NADH(2-) + folate <=> (6S)-5,6,7,8-tetrahydrofolate + 2 NAD(+)  (intracellular)
   Genes: SAR1439

4. 5,6,7,8-tetrahydrofolate:NADP+ oxidoreductase (MNXR1561_i), EC 1.5.1.3
   H(+) + dihydrofolate(2-) + NADPH <=> NADP(+) + (6S)-5,6,7,8-tetrahydrofolate  (intracellular)
   Genes: SAR1439

5. dihydrofolate:NADP+ oxidoreductase (MNXR2269_i), EC 1.5.1.3
   H(+) + NADPH + folate <=> dihydrofolate(2-) + NADP(+)  (intracellular)
   Genes: SAR1439

6. 7,8-dihydropteroate:L-glutamate ligase (ADP-forming) (MNXR32670_i), EC 6.3.2.12, 6.3.2.17
   H(+) + dihydrofolate(2-) + ADP + phosphate <=> ATP + L-glutamate + 7,8-dihydropteroate  (intracellular)
   Genes: SAR1742

7. 2-amino-4-hydroxy-6-hydroxymethyl-7,8-dihydropteridine-diphosphate:4-aminobenzoate 2-amino-4-hydroxydihydropteridine-6-methenyltransferase (MNXR55231_i), EC 2.5.1.15
   2-Amino-4-hydroxy-6-hydroxymethyl-7,8-dihydropteridine diphosphate + 4-aminobenzoate <=> diphosphate(3-) + 7,8-dihydropteroate  (intracellular)
   Genes: SAR0515

8. 2-amino-4-hydroxy-6-hydroxymethyl-7,8-dihydropteridine:4-aminobenzoate 2-amino-4-hydroxydihydropteridine-6-methenyltransferase (MNXR1587_i), EC 2.5.1.15
   H2O + 7,8-dihydropteroate <=> 4-aminobenzoate + 2-amino-6-(hydroxymethyl)-7,8-dihydropteridin-4-ol  (intracellular)
   Genes: SAR0515

9. ATP:2-amino-4-hydroxy-6-hydroxymethyl-7,8-dihydropteridine 6'-pyrophosphotransferase (MNXR55638_i), EC 2.7.6.3
   H(+) + 2-Amino-4-hydroxy-6-hydroxymethyl-7,8-dihydropteridine diphosphate + AMP <=> ATP + 2-amino-6-(hydroxymethyl)-7,8-dihydropteridin-4-ol  (intracellular)
   Genes: SAR0517

10. 2-amino-4-hydroxy-6-(D-erythro-1,2,3-trihydroxypropyl)-7,8-dihydropteridine glycolaldehyde-lyase (MNXR1567_i), EC 4.1.2.25
   7,8-dihydroneopterin <=> glycolaldehyde + 2-amino-6-(hydroxymethyl)-7,8-dihydropteridin-4-ol  (intracellular)
   Genes: SAR0516

11. 4-amino-4-deoxychorismate pyruvate-lyase (MNXR467_i), EC 4.1.3.38
   H(+) + pyruvate + 4-aminobenzoate <=> 4-amino-4-deoxychorismate(1-)  (intracellular)
   Genes: SAR0768

12. chorismate:L-glutamine aminotransferase (MNXR30623_i), EC 2.6.1.85
   chorismate(2-) + L-glutamine zwitterion <=> 4-amino-4-deoxychorismate(1-) + L-glutamate  (intracellular)
   Genes: SAR0766 or SAR0767

13. Tetrahydrofolyl-[Glu](n):L-glutamate gamma-ligase (ADP-forming) (MNXR36005_i), EC 6.3.2.17
   Tetrahydrofolyl-[Glu](n) + ATP + L-glutamate <=> Tetrahydrofolyl-[Glu](n) + ADP + phosphate  (intracellular)
   Genes: SAR1742

14. Tetrahydrofolate:L-glutamate gamma-ligase (ADP-forming) (MNXR55940_i), EC 6.3.2.17
   ATP + (6S)-5,6,7,8-tetrahydrofolate + L-glutamate <=> a tetrahydrofolate-glutamate + ADP + phosphate  (intracellular)
   Genes: SAR1742

15. GTP 8,9-lyase (cyclic pyranopterin monophosphate-forming) (MNXR61132_i), EC 4.1.99.18
   H2O + GTP <=> diphosphate(3-) + cyclic pyranopterin monophosphate hydrate  (intracellular)
   Genes: SAR2352 or SAR2358

16. R09395 (MNXR61133_i)
   cyclic pyranopterin monophosphate hydrate + 2 a sulfur acceptor <=> Molybdopterin  (intracellular)
   Genes: SAR2354 or SAR2355

17. 5,6,7,8-tetrahydrofolate:NADP+ oxidoreductase (MNXR14707_i), EC 1.5.1.3
   2 H(+) + 2 NADPH + folate <=> 2 NADP(+) + (6S)-5,6,7,8-tetrahydrofolate  (intracellular)
   Genes: SAR1439

18. 7-aminomethyl-7-carbaguanine:NADP+ oxidoreductase (MNXR8748_i), EC 1.7.1.13
   3 H(+) + 7-cyano-7-deazaguanine + 2 NADPH <=> 7-ammoniomethyl-7-deazaguanine + 2 NADP(+)  (intracellular)
   Genes: SAR0782

19. 7-carboxy-7-carbaguanine:ammonia ligase (ADP-forming) (MNXR19155_i), EC 6.3.4.20
   H(+) + H2O + 7-cyano-7-deazaguanine + ADP + phosphate <=> NH4(+) + ATP + 7-carboxy-7-deazaguanine  (intracellular)
   Genes: SAR0765

20. 6-carboxy-5,6,7,8-tetrahydropterin ammonia-lyase (MNXR61298_i), EC 4.3.99.3
   H(+) + 6-carboxy-5,6,7,8-tetrahydropterin <=> NH4(+) + 7-carboxy-7-deazaguanine  (intracellular)
   Genes: SAR0763

21. 2-amino-4-hydroxy-6-(erythro-1,2,3-trihydroxypropyl) dihydropteridine triphosphate lyase (MNXR4511_i), EC 4.2.3.12
   H(+) + triphosphate(4-) + 6-pyruvoyl-5,6,7,8-tetrahydropterin <=> H(+) + 7,8-dihydroneopterin 3'-triphosphate(4-)  (intracellular)
   Genes: SAR0764

22. 7,8-dihydroneopterin 3'-triphosphate acetaldehyde-lyase (6-carboxy-5,6,7,8-tetrahydropterin and triphosphate-forming) (MNXR19140_i), EC 4.1.2.50
   H(+) + H2O + 7,8-dihydroneopterin 3'-triphosphate(4-) <=> 2 H(+) + 6-carboxy-5,6,7,8-tetrahydropterin + triphosphate(4-) + acetaldehyde  (intracellular)
   Genes: SAR0764

Genes: SAR1439, SAR0766, SAR0767, SAR0768, SAR1742, SAR0515, SAR0517, SAR0516, SAR0764, SAR2352, SAR2358, SAR2354, SAR2355, SAR0763, SAR0765, SAR0782